One subsystem of soybeangeorge (diCenzo-Lab/011_2023_Soybean_FBA), a genome-scale metabolic model of an organism or community that the file does not name: 7 reactions and 15 genes.
The model file names no subsystems; reactions are grouped by the subsystem or pathway that their identifiers have in BiGG, VMH, KEGG or MetaCyc, so a group may be only a fragment of its pathway.

- NAD+ + CoA + 3-methyl-2-oxobutanoate => NADH + CO2 + isobutanoyl-CoA in the mitochondrion. 3-Methyl-2-oxobutanoate:NAD+ oxidoreductase, encoded by GN7V-45148 or GN7V-60634 or GN7V-54381 or GN7V-47835 or GN7V-59495 or GN7V-53108.
- H+ + isobutanoyl-CoA + FAD => FADH2 + methylacrylyl-CoA in the mitochondrion. isobutyryl-CoA dehydrogenase, no gene assigned.
- H2O + methylacrylyl-CoA => (S)-3-hydroxy-isobutanoyl-CoA in the mitochondrion. Methylacrylyl-CoA hydratase, no gene assigned.
- (S)-3-hydroxy-isobutanoyl-CoA + H2O => H+ + CoA + (S)-3-hydroxy-isobutanoate in the mitochondrion. 3-hydroxyisobutyryl-CoA hydrolase, encoded by GN7V-64460 or GN7V-56036 or GN7V-61172 or GN7V-42927 or GN7V-60892 or GN7V-41486 or GN7V-46899.
- NAD+ + (S)-3-hydroxy-isobutanoate => H+ + NADH + (S)-methylmalonate-semialdehyde in the mitochondrion. 3-HYDROXYISOBUTYRATE-DEHYDROGENASE-RXN, encoded by GN7V-49274 or GN7V-56370.
- NAD+ + CoA + (S)-methylmalonate-semialdehyde + H2O => H+ + NADH + propanoyl-CoA + hydrogen carbonate in the mitochondrion. RXN-11213, no gene assigned.
- 2-oxoglutarate + (S)-3-amino-2-methylpropanoate <=> L-glutamate + (S)-methylmalonate-semialdehyde in the cytosol. L-3-Amino-isobutanoate:2-oxoglutarate aminotransferase, no gene assigned.

Subsystem: L-valine degradation I